AGORA2 Streptococcus pneumoniae R6M2 PG: genome-scale metabolic model of Streptococcus pneumoniae R6M2 PG (version 2.01)
AGORA2 reconstructs the metabolism of human-associated microbes: drafts from KBase/ModelSEED refined with the DEMETER pipeline (Heinken et al. 2023, PMID 36658342).

The model has 1086 reactions, 946 metabolites and 610 genes. Metabolites by compartment: cytosol 805, extracellular space 141.

Subsystems (reactions, genes):
- Exchange/demand reaction: 154, 109
- Transport, extracellular: 135, 115
- Glycerophospholipid metabolism: 115, 11
- Fatty acid synthesis: 103, 4
- Nucleotide interconversion: 53, 24
- Cell wall biosynthesis: 52, 18
- Glycolysis/gluconeogenesis: 30, 29
- Valine, leucine, and isoleucine metabolism: 22, 12
- Folate metabolism: 22, 17
- Ubiquinone and other terpenoid-quinone biosynthesis: 21, 1
- Pyrimidine synthesis: 21, 14
- Starch and sucrose metabolism: 19, 7
- Peptide metabolism: 18, 2
- Pentose phosphate pathway: 17, 16
- Methionine and cysteine metabolism: 16, 17
- Aminosugar metabolism: 15, 16
- Pyruvate metabolism: 14, 17
- Arginine and proline metabolism: 13, 8
- Vitamin B12 metabolism: 11, 1
- Purine synthesis: 11, 9
- Vitamin B2 metabolism: 11, 9
- Glycine, serine, alanine, and threonine metabolism: 11, 8
- Phenylalanine metabolism: 11, 12
- NAD metabolism: 11, 9
- Galactose metabolism: 10, 14
- CoA synthesis: 9, 9
- Terpenoid backbone biosynthesis: 9, 1
- Thiamine metabolism: 9, 12
- Lysine metabolism: 8, 7
- Alanine and aspartate metabolism: 8, 10
- Tryptophan metabolism: 8, 10
- Fructose and mannose metabolism: 8, 8
- Plant polysaccharide degradation: 8, 1
- Purine catabolism: 7, 6
- Heme synthesis: 7, 2
- Pyrimidine catabolism: 7, 8
- Pentose and glucuronate interconversions: 6, 4
- Glutamate metabolism: 5, 4
- Glutathione metabolism: 5, 3
- Squalene and cholesterol synthesis: 5, 5
- Propanoate metabolism: 4, 5
- Nucleotide salvage pathway: 4, 4
- Reactions with no subsystem: 4, 5
- Urea cycle: 4, 2
- Tetrahydrobiopterin metabolism: 3, 2
- Cholesterol metabolism: 3, 2
- Hyaluronan metabolism: 3, 0
- Inositol phosphate metabolism: 3, 1
- Tyrosine metabolism: 3, 4
- Vitamin B6 metabolism: 2, 3
- Butanoate metabolism: 2, 5
- Fatty acid oxidation: 2, 3
- Drug metabolism: 2, 3
- Citric acid cycle: 2, 0
- Nucleotide sugar metabolism: 2, 2
- Lipopolysaccharide biosynthesis: 2, 2
- tRNA Charging: 2, 1
- ROS detoxification: 2, 2
- Benzoate degradation: 1, 1
- Ascorbate and aldarate metabolism: 1, 1
- Biotin metabolism: 1, 3
- Miscellaneous: 1, 1
- Biosynthesis of siderophore group nonribosomal peptides: 1, 1
- Glyoxylate and dicarboxylate metabolism: 1, 1
- Oxidative phosphorylation: 1, 1
- Lipoate metabolism: 1, 1
- Others: 1, 2
- Sulfur metabolism: 1, 2
- Methane metabolism: 1, 0
- Unassigned: 1, 2